m9-EX_glc_e7.44-osmotic_stress_7minContext_Model (extrevaro/e-merlin): Glycolysis / Gluconeogenesis
Organism: Pseudomonas putida KT2440
9 reactions and 16 genes.
The model file names no subsystems; reactions are grouped by the subsystem or pathway that their identifiers have in BiGG, VMH, KEGG or MetaCyc, so a group may be only a fragment of its pathway.

1. Enolase (ENO), EC 4.2.1.11
   D-Glycerate 2-phosphate ⇌ H2O + Phosphoenolpyruvate  (cytosol)
   Genes: PP_1612

2. Pyruvate kinase (PYK), EC 2.7.1.40
   ADP C10H12N5O10P2 + H+ + Phosphoenolpyruvate → ATP C10H12N5O13P3 + Pyruvate  (cytosol)
   Genes: PP_1362 or PP_4301

3. Pyruvate dehydrogenase (PDH), EC 1.2.1, 1.2.1.51, 1.2.4.1
   CoA + NAD+ + Pyruvate → Acetyl-CoA + CO2 + NADH  (cytosol)
   Genes: (PP_0338 and PP_0339 and PP_4187) or (PP_0338 and PP_0339 and PP_5366)

4. Glucose-6-phosphate isomerase (PGI), EC 5.3.1.9
   D-Glucose 6-phosphate ⇌ D-Fructose 6-phosphate  (cytosol)
   Genes: PP_1808 or PP_4701

5. Phosphoglycerate mutase (PGM), EC 5.4.2.1, 5.4.2.11, 5.4.2.12
   D-Glycerate 2-phosphate ⇌ 3-Phospho-D-glycerate  (cytosol)
   Genes: PP_5056

6. Phosphoglycerate kinase (PGK), EC 2.7.2.3
   3-Phospho-D-glycerate + ATP C10H12N5O13P3 ⇌ 3-Phospho-D-glyceroyl phosphate + ADP C10H12N5O10P2  (cytosol)
   Genes: PP_4963

7. Glyceraldehyde-3-phosphate dehydrogenase (GAPD), EC 1.2.1.12, 1.2.1.59
   Glyceraldehyde 3-phosphate + NAD+ + Phosphate ⇌ 3-Phospho-D-glyceroyl phosphate + H+ + NADH  (cytosol)
   Genes: PP_1009 or PP_2149

8. Glyceraldehyde-3-phosphate dehydrogenase (NAD(P)+) (phosphorylating) (GAPDi_nadp), EC 1.2.1.13, 1.2.1.59
   3-Phospho-D-glyceroyl phosphate + H+ + NADPH ⇌ Glyceraldehyde 3-phosphate + NADP+ + Phosphate  (cytosol)
   Genes: PP_0665 or PP_3443

9. Triose-phosphate isomerase (TPI), EC 5.3.1.1
   Dihydroxyacetone phosphate ⇌ Glyceraldehyde 3-phosphate  (cytosol)
   Genes: PP_4715

Genes: PP_1612, PP_1009, PP_2149, PP_0338, PP_0339, PP_4187, PP_5366, PP_1808, PP_4701, PP_4963, PP_5056, PP_1362, PP_4301, PP_4715, PP_0665, PP_3443